One subsystem of filtered-Reactions.tbl (DriesClose/Validation-PaRMMoSaHN), a genome-scale metabolic model of an organism or community that the file does not name: 34 reactions and 4 genes.

reaction | equation | compartment | EC | gene rule | PMID
Butyryl-[acyl-carrier protein]:malonyl-CoA C-acyltransferase(decarboxylating, oxoacyl- and enoyl-reducing) | H+ + NADH + But-2-enoyl-[acyl-carrier protein] => NAD + Butyryl-ACP | cytosol | 1.3.1.9 | NOEMGP_14425 or NOEMGP_14430 | -
butyryl-[acyl-carrier protein]:malonyl-[acyl-carrier-protein] C-acyltransferase (decarboxylating) | H+ + Butyryl-ACP + Malonyl-acyl-carrierprotein- => CO2 + 3-Oxohexanoyl-[acp] + ACP | cytosol | 2.3.1.179, 2.3.1.41 | NOEMGP_14415 or NOEMGP_14430 or NOEMGP_14440 | -
acetyl-CoA:[acyl-carrier-protein] S-acetyltransferase | Acetyl-CoA + ACP <=> CoA + Acetyl-ACP | cytosol | 2.3.1.180 | NOEMGP_14415 or NOEMGP_14430 | -
Acyl-[acyl-carrier-protein]:malonyl-[acyl-carrier-protein] C-acyltransferase (decarboxylating) | H+ + Malonyl-acyl-carrierprotein- + Acetyl-ACP => CO2 + Acetoacetyl-ACP + ACP | cytosol | 2.3.1.179, 2.3.1.41 | NOEMGP_14415 or NOEMGP_14430 or NOEMGP_14440 | -
Tetradecanoyl-[acyl-carrier protein]:malonyl-CoA C-acyltransferase(decarboxylating, oxoacyl- and enoyl-reducing) | H+ + NADH + (2E)-Tetradecenoyl-[acp] => NAD + Myristoyl-ACP | cytosol | 1.3.1.9 | NOEMGP_14425 or NOEMGP_14430 | -
Tetradecanoyl-[acyl-carrier protein]:malonyl-[acyl-carrier-protein] C-acyltransferase (decarboxylating) | H+ + Myristoyl-ACP + Malonyl-acyl-carrierprotein- => CO2 + 3-oxohexadecanoyl-acp + ACP | cytosol | 2.3.1.179, 2.3.1.41 | NOEMGP_14415 or NOEMGP_14430 or NOEMGP_14440 | -
Dodecanoyl-[acyl-carrier protein]:malonyl-CoA C-acyltransferase(decarboxylating, oxoacyl- and enoyl-reducing) | H+ + NADH + (2E)-Dodecenoyl-[acp] => NAD + Dodecanoyl-ACP | cytosol | 1.3.1.9 | NOEMGP_14425 or NOEMGP_14430 | -
dodecanoyl-[acyl-carrier-protein]:malonyl-[acyl-carrier-protein] C-acyltransferase (decarboxylating) | H+ + Dodecanoyl-ACP + Malonyl-acyl-carrierprotein- => CO2 + 3-oxotetradecanoyl-acp + ACP | cytosol | 2.3.1.179, 2.3.1.41 | NOEMGP_14415 or NOEMGP_14430 or NOEMGP_14440 | -
Octanoyl-[acyl-carrier protein]:malonyl-CoA C-acyltransferase(decarboxylating, oxoacyl- and enoyl-reducing) | H+ + NADH + (2E)-Octenoyl-[acp] => NAD + Octanoyl-ACP | cytosol | 1.3.1.9 | NOEMGP_14425 or NOEMGP_14430 | -
Octanoyl-[acyl-carrier protein]:malonyl-[acyl-carrier-protein] C-acyltransferase (decarboxylating) | H+ + Octanoyl-ACP + Malonyl-acyl-carrierprotein- => CO2 + 3-oxodecanoyl-acp + ACP | cytosol | 2.3.1.179, 2.3.1.41 | NOEMGP_14415 or NOEMGP_14430 or NOEMGP_14440 | -
Hexanoyl-[acyl-carrier protein]:malonyl-CoA C-acyltransferase(decarboxylating, oxoacyl- and enoyl-reducing) | H+ + NADH + (2E)-Hexenoyl-[acp] => NAD + Hexanoyl-ACP | cytosol | 1.3.1.9 | NOEMGP_14425 or NOEMGP_14430 | -
hexanoyl-[acyl-carrier protein]:malonyl-[acyl-carrier-protein] C-acyltransferase (decarboxylating) | H+ + Hexanoyl-ACP + Malonyl-acyl-carrierprotein- => CO2 + 3-oxooctanoyl-acp + ACP | cytosol | 2.3.1.179, 2.3.1.41 | NOEMGP_14415 or NOEMGP_14430 or NOEMGP_14440 | -
Decanoyl-[acyl-carrier protein]:malonyl-CoA C-acyltransferase(decarboxylating, oxoacyl- and enoyl-reducing) | H+ + NADH + (2E)-Decenoyl-[acp] => NAD + Decanoyl-ACP | cytosol | 1.3.1.9 | NOEMGP_14425 or NOEMGP_14430 | -
Decanoyl-[acyl-carrier protein]:malonyl-[acyl-carrier-protein] C-acyltransferase (decarboxylating) | H+ + Decanoyl-ACP + Malonyl-acyl-carrierprotein- => CO2 + 3-oxododecanoyl-acp + ACP | cytosol | 2.3.1.179, 2.3.1.41 | NOEMGP_14415 or NOEMGP_14430 or NOEMGP_14440 | -
Hexadecanoyl-[acyl-carrier protein]:malonyl-CoA C-acyltransferase(decarboxylating, oxoacyl- and enoyl-reducing) | H+ + NADH + (2E)-Hexadecenoyl-[acp] => NAD + hexadecanoyl-acp | cytosol | 1.3.1.9 | NOEMGP_14425 or NOEMGP_14430 | -
acyl-[acyl-carrier-protein]:NAD+ oxidoreductase | H+ + NADH + trans-2,3-Dehydroacyl-[acyl-carrier protein] => NAD + Acyl-[acyl-carrier protein] | cytosol | 1.3.1.9 | NOEMGP_14425 | -
rxn07579 | H+ + NADH + (2E)-Octadecenoyl-[acp] => NAD + Stearoyl-[acyl-carrier protein] | cytosol | 1.3.1.9 | NOEMGP_14425 | -
3-oxoacyl-[acyl-carrier-protein] synthase (n-C12:1) | H+ + Malonyl-acyl-carrierprotein- + cis-dec-3-enoyl-[acyl-carrier protein] => CO2 + ACP + 3-oxo-cis-dodec-5-enoyl-[acyl-carrier protein] | cytosol | 2.3.1.179, 2.3.1.41 | NOEMGP_14440 | -
enoyl-[acyl-carrier-protein] reductase (NADH) (n-C12:1) | H+ + NADH + trans-3-cis-5-dodecenoyl-[acyl-carrier protein] <=> NAD + cis-dodec-5-enoyl-[acyl-carrier protein] | cytosol | 1.3.1.9 | NOEMGP_14425 | -
3-oxoacyl-[acyl-carrier-protein] synthase (n-C14:1) | H+ + Malonyl-acyl-carrierprotein- + cis-dodec-5-enoyl-[acyl-carrier protein] => CO2 + ACP + 3-oxo-cis-myristol-7-eoyl-[acyl-carrier protein] | cytosol | 2.3.1.179, 2.3.1.41 | NOEMGP_14440 | -
enoyl-[acyl-carrier-protein] reductase (NADH) (n-C14:1) | H+ + NADH + trans-3-cis-7-myristoleoyl-[acyl-carrier protein] <=> NAD + Tetradecenoyl-ACP | cytosol | 1.3.1.9 | NOEMGP_14425 | -
3-oxoacyl-[acyl-carrier-protein] synthase (n-C16:1) | H+ + Malonyl-acyl-carrierprotein- + Tetradecenoyl-ACP => CO2 + ACP + 3-oxo-cis-palm-9-eoyl-[acyl-carrier protein] | cytosol | 2.3.1.179, 2.3.1.41 | NOEMGP_14440 | -
trans hexadecenoyl-[acp] reductase | H+ + NADH + (2E)-Hexadecenoyl-[acp] => NAD + Palmitoyl-ACP | cytosol | 1.3.1.9 | NOEMGP_14425 | -
3-oxoacyl-[acyl-carrier-protein] synthase (n-C18:0) | H+ + Malonyl-acyl-carrierprotein- + Palmitoyl-ACP => CO2 + ACP + 3-Oxooctadecanoyl-[acyl-carrier protein] | cytosol | 2.3.1.179, 2.3.1.41 | NOEMGP_14440 | -
enoyl-[acyl-carrier-protein] reductase (NADH) (n-C16:1) | H+ + NADH + trans-3-cis-9-palmitoleoyl-[acyl-carrier protein] <=> NAD + Hexadecenoyl-ACP | cytosol | 1.3.1.9 | NOEMGP_14425 | -
3-oxoacyl-[acyl-carrier-protein] synthase (n-C18:1) | H+ + Malonyl-acyl-carrierprotein- + Hexadecenoyl-ACP => CO2 + ACP + 3-oxo-cis-vacc-11-enoyl-[acyl-carrier protein] | cytosol | 2.3.1.179, 2.3.1.41 | NOEMGP_14440 | -
enoyl-[acyl-carrier-protein] reductase (NADH) (n-C18:1) | H+ + NADH + trans-3-cis-11-vacceoyl-[acyl-carrier protein] <=> NAD + Octadecenoyl-ACP | cytosol | 1.3.1.9 | NOEMGP_14425 | -
beta-ketoacyl-ACP synthase (2) | H+ + Acetyl-CoA + Malonyl-acyl-carrierprotein- => CO2 + CoA + Acetoacetyl-ACP | cytosol | 2.3.1.180 | NOEMGP_14415 | -
b-ketoacyl synthetase (Iso-C14:0) | 12 H+ + 8 NADPH + 4 Malonyl-acyl-carrierprotein- + Iso-C6:0 ACP => 4 CO2 + 4 H2O + 8 NADP + 4 ACP + Iso-C14:0 ACP | cytosol | 2.3.1.179, 2.3.1.41 | NOEMGP_14440 | -
b-ketoacyl synthetase (Iso-C15:0) | 12 H+ + 8 NADPH + 4 Malonyl-acyl-carrierprotein- + Iso-C7:0 ACP => 4 CO2 + 4 H2O + 8 NADP + 4 ACP + iso-C15:0 ACP | cytosol | 2.3.1.179, 2.3.1.41 | NOEMGP_14440 | -
b-ketoacyl synthetase (C15:0) | 15 H+ + 10 NADPH + 5 Malonyl-acyl-carrierprotein- + Fatty Acid (n-C5:0 ACP) => 5 CO2 + 5 H2O + 10 NADP + 5 ACP + pentadecanoyl-ACP (n-C15:0ACP) | cytosol | 2.3.1.179, 2.3.1.41 | NOEMGP_14440 | -
b-ketoacyl synthetase (Iso-C16:0) | 15 H+ + 10 NADPH + 5 Malonyl-acyl-carrierprotein- + Iso-C6:0 ACP => 5 CO2 + 5 H2O + 10 NADP + 5 ACP + Iso-C16:0 ACP | cytosol | 2.3.1.179, 2.3.1.41 | NOEMGP_14440 | -
b-ketoacyl synthetase (C17:0) | 18 H+ + 12 NADPH + 6 Malonyl-acyl-carrierprotein- + Fatty Acid (n-C5:0 ACP) => 6 CO2 + 6 H2O + 12 NADP + 6 ACP + heptadecanoyl-ACP (n-C17:0ACP) | cytosol | 2.3.1.179, 2.3.1.41 | NOEMGP_14440 | -
MALONYL-ACPDECARBOX-RXN | H+ + Malonyl-acyl-carrierprotein- => CO2 + Acetyl-ACP | cytosol | 2.3.1.179, 2.3.1.41 | NOEMGP_14440 | -

Genes: NOEMGP_14425, NOEMGP_14430, NOEMGP_14415, NOEMGP_14440

Subsystem: streptorubin B biosynthesis